BF_RA_Cellulose (itsamit/BovineGut): Methane metabolism
Organism: an organism or community that the file does not name
7 reactions and 14 genes.
The model file names no subsystems; reactions are grouped by the subsystem or pathway that their identifiers have in BiGG, VMH, KEGG or MetaCyc, so a group may be only a fragment of its pathway.

1. sulfopyruvate carboxy-lyase, EC 4.1.1.79
   3-Sulfopyruvate + H+ <=> CO2 + Sulfoacetaldehyde  (c0ra)
   Genes: fig|6666666.1104744.peg.1468

2. ATP:D-fructose-6-phosphate 1-phosphotransferase, EC 2.7.1.11
   D-fructose-6-phosphate + ATP <=> D-fructose-1,6-bisphosphate + ADP + H+  (c0ra)
   Genes: fig|6666666.1104744.peg.2678 or fig|6666666.1104744.peg.460 or fig|6666666.1104744.peg.1779

3. D-Fructose-1,6-bisphosphate 1-phosphohydrolase, EC 3.1.3.11
   H2O + D-fructose-1,6-bisphosphate => Phosphate + D-fructose-6-phosphate  (c0ra)
   Genes: fig|6666666.1104744.peg.1948 or fig|6666666.1104744.peg.1804

4. D fructose 1 6 bisphosphate D glyceraldehyde 3 phosphate lyase glycerone phosphate forming, EC 4.1.2.13
   D-fructose-1,6-bisphosphate <=> Glycerone-phosphate + Glyceraldehyde3-phosphate  (c0ra)
   Genes: fig|6666666.1104744.peg.2822

5. ATP:D-fructose-6-phosphate 1-phosphotransferase, EC 2.7.1.11
   D-fructose-6-phosphate + ATP <=> D-fructose-1,6-bisphosphate + ADP + H+  (c0bf)
   Genes: fig|6666666.1032887.peg.3004 or fig|6666666.1032887.peg.1574 or fig|6666666.1032887.peg.3911

6. D-Fructose-1,6-bisphosphate 1-phosphohydrolase, EC 3.1.3.11
   H2O + D-fructose-1,6-bisphosphate => Phosphate + D-fructose-6-phosphate  (c0bf)
   Genes: fig|6666666.1032887.peg.586 or fig|6666666.1032887.peg.2665

7. D fructose 1 6 bisphosphate D glyceraldehyde 3 phosphate lyase glycerone phosphate forming, EC 4.1.2.13
   D-fructose-1,6-bisphosphate <=> Glycerone-phosphate + Glyceraldehyde3-phosphate  (c0bf)
   Genes: fig|6666666.1032887.peg.2566 or fig|6666666.1032887.peg.2882

Genes: fig|6666666.1104744.peg.2678, fig|6666666.1104744.peg.460, fig|6666666.1104744.peg.1779, fig|6666666.1104744.peg.1948, fig|6666666.1104744.peg.1804, fig|6666666.1104744.peg.2822, fig|6666666.1104744.peg.1468, fig|6666666.1032887.peg.3004, fig|6666666.1032887.peg.1574, fig|6666666.1032887.peg.3911, fig|6666666.1032887.peg.586, fig|6666666.1032887.peg.2665, fig|6666666.1032887.peg.2566, fig|6666666.1032887.peg.2882